SRR9220374.asm1 (Gibbons-Lab/2021_microbiome_course_data): Redox Metabolism
Organism: an organism or community that the file does not name
5 reactions and 9 genes.
The model file names no subsystems; reactions are grouped by the subsystem or pathway that their identifiers have in BiGG, VMH, KEGG or MetaCyc, so a group may be only a fragment of its pathway.

- Formaldehyde + H2O + NAD+ -> Formate + 2 H+ + NADH in the cytosol. Aldehyde dehydrogenase  formaldehyde  NAD (EC 1.2.1.46), encoded by k141_70_276 or k141_80_160 or k141_80_172.
- 2 H+ [cytosol] + Menaquinol 8 [cytosol] + 0.5 O2 [cytosol] -> H2O [cytosol] + 2 H+ [extracellular space] + Menaquinone 8 [cytosol]. CYTBD2, encoded by k141_40_49 and k141_51_90 and k141_91_10.
- Formyl-CoA(4-) + H2O -> CoA + Formate + H+ in the cytosol. Formyl coa hydrolase (EC 3.1.2.10), encoded by k141_80_51.
- Carboxymycobactin T (R=8 carbon, final carbon is carboxyl group) [cytosol] + Iron (Fe3+) [extracellular space] -> Iron(III) chelated carboxymycobactin T (R=8 carbon, final carbon is carboxyl group) [cytosol]. CMCBTFL, encoded by k141_62_7 and k141_62_8.
- Iron(III) chelated carboxymycobactin T (R=8 carbon, final carbon is carboxyl group) -> Carboxymycobactin T (R=8 carbon, final carbon is carboxyl group) + Iron (Fe3+) + H+ in the cytosol. CMCBTFU, encoded by k141_62_7 and k141_62_8.